Oxidative Phosphorylation in an organism or community that the file does not name
Subsystem of SRR9205603.asm1 (Gibbons-Lab/2021_microbiome_course_data), a genome-scale metabolic model of an organism or community that the file does not name. It holds 24 reactions and 37 genes.
The model file names no subsystems; reactions are grouped by the subsystem or pathway that their identifiers have in BiGG, VMH, KEGG or MetaCyc, so a group may be only a fragment of its pathway.

1. ATP synthase (four protons for one ATP) (periplasm) (ATPS4rpp), EC 3.6.3.14
   ADP [cytosol] + 4 H+ [periplasm] + Phosphate [cytosol] <=> ATP [cytosol] + H2O [cytosol] + 3 H+ [cytosol]
   Genes: (k141_157_14 and k141_157_21) or (k141_157_21 and k141_157_22) or (k141_157_14 and k141_157_17 and k141_157_21) or (k141_157_14 and k141_157_17 and k141_157_19 and k141_157_21)

2. Calcium transport via ABC system (CA2abc), EC 3.6.3.8
   ATP [cytosol] + Calcium [extracellular space] + H2O [cytosol] => ADP [cytosol] + Calcium [cytosol] + H+ [cytosol] + Phosphate [cytosol]
   Genes: k141_32_48

3. Cytochrome oxidase bd (ubiquinol-8: 2 protons) (CYTBD)
   2 H+ [cytosol] + 0.5 O2 [cytosol] + Ubiquinol-8 [cytosol] => H2O [cytosol] + 2 H+ [extracellular space] + Ubiquinone-8 [cytosol]
   Genes: k141_141_87

4. Cytochrome oxidase bd (ubiquinol-8: 2 protons) (periplasm) (CYTBDpp)
   2 H+ [cytosol] + 0.5 O2 [cytosol] + Ubiquinol-8 [cytosol] => H2O [cytosol] + 2 H+ [periplasm] + Ubiquinone-8 [cytosol]
   Genes: k141_141_87

5. Hydrogenase (ubiquinone-8: 2 protons) (periplasm) (HYD1pp)
   Hydrogen [cytosol] + 2 H+ [cytosol] + Ubiquinone-8 [cytosol] => 2 H+ [periplasm] + Ubiquinol-8 [cytosol]
   Genes: k141_66_63

6. L-Lactate dehydrogenase (ubiquinone) (L_LACD2), EC 1.1.2.3
   L-Lactate + Ubiquinone-8 => Pyruvate + Ubiquinol-8  (cytosol)
   Genes: k141_21_47

7. Pyruvate oxidase (POX)
   H2O + Pyruvate + Ubiquinone-8 => Acetate + CO2 + Ubiquinol-8  (cytosol)
   Genes: k141_9_35

8. NADH dehydrogenase (ubiquinone-8 & 3 protons) (periplasm) (NADH16pp), EC 1.6.5.3
   4 H+ [cytosol] + NADH [cytosol] + Ubiquinone-8 [cytosol] => 3 H+ [periplasm] + NAD+ [cytosol] + Ubiquinol-8 [cytosol]
   Genes: (k141_155_3 and k141_66_57 and k141_66_59 and k141_66_61 and k141_66_62 and k141_66_63 and k141_66_64) or (k141_155_3 and k141_66_55 and k141_66_57 and k141_66_59 and k141_66_61 and k141_66_62 and k141_66_63 and k141_66_64) or (k141_155_1 and k141_155_3 and k141_66_55 and k141_66_57 and k141_66_58 and k141_66_59 and k141_66_62 and k141_66_63 and k141_66_64)

9. NADH dehydrogenase (demethylmenaquinone-8 & 3 protons) (periplasm) (NADH18pp), EC 1.6.5.3
   2-Demethylmenaquinone 8 [cytosol] + 4 H+ [cytosol] + NADH [cytosol] => 2-Demethylmenaquinol 8 [cytosol] + 3 H+ [periplasm] + NAD+ [cytosol]
   Genes: (k141_155_3 and k141_66_57 and k141_66_59 and k141_66_61 and k141_66_62 and k141_66_63 and k141_66_64) or (k141_155_3 and k141_66_55 and k141_66_57 and k141_66_59 and k141_66_61 and k141_66_62 and k141_66_63 and k141_66_64)

10. NADH dehydrogenase (ubiquinone-8 ) (NADH5)
   H+ + NADH + Ubiquinone-8 => NAD+ + Ubiquinol-8  (cytosol)
   Genes: k141_66_55 or k141_78_95 or (k141_155_1 and k141_155_3 and k141_66_56 and k141_66_57 and k141_66_59 and k141_66_61 and k141_66_62 and k141_66_63)

11. NADH dehydrogenase (demethylmenaquinone-8 & 0 protons) (NADH9)
   2-Demethylmenaquinone 8 + H+ + NADH => 2-Demethylmenaquinol 8 + NAD+  (cytosol)
   Genes: k141_78_95 or (k141_155_3 and k141_66_57 and k141_66_59 and k141_66_61 and k141_66_62 and k141_66_63 and k141_66_64) or (k141_155_1 and k141_155_3 and k141_66_56 and k141_66_57 and k141_66_59 and k141_66_61 and k141_66_62 and k141_66_63)

12. NAD transhydrogenase (NADTRHD), EC 1.6.1.1, 1.6.1.2, 1.6.1.3
   NAD+ + NADPH => NADH + NADP+  (cytosol)
   Genes: k141_109_76 or k141_21_37 or k141_78_78 or k141_78_90

13. Nitrite Reductase (NADH) (NTRIR2x), EC 1.7.1.15, 1.7.1.4
   5 H+ + 3 NADH + Nitrite => 2 H2O + 3 NAD+ + Ammonium  (cytosol)
   Genes: k141_32_7

14. Polyphosphate kinase (PPK)
   ATP + Phosphate => ADP + Diphosphate  (cytosol)
   Genes: k141_100_8 or k141_39_58 or k141_51_25

15. Polyphosphate kinase (PPK2)
   ATP + Diphosphate => ADP + Inorganic triphosphate  (cytosol)
   Genes: k141_100_8 or k141_39_58 or k141_51_25

16. Quinol monooxygenase (Ubiquinol-8) (QMO2)
   2 O2 + Ubiquinol-8 => 2 H+ + 2 Superoxide anion + Ubiquinone-8  (cytosol)

17. Succinate dehyrdogenase (SUCD4)
   FADH2 + Ubiquinone-8 => FAD + Ubiquinol-8  (cytosol)
   Genes: k141_88_45

18. Succinate dehydrogenase (irreversible) (SUCDi)
   Ubiquinone-8 + Succinate => Fumarate + Ubiquinol-8  (cytosol)
   Genes: k141_76_29 or (k141_156_129 and k141_76_29)

19. NAD(P) transhydrogenase (periplasm) (THD2pp), EC 1.6.1.1
   2 H+ [periplasm] + NADH [cytosol] + NADP+ [cytosol] => 2 H+ [cytosol] + NAD+ [cytosol] + NADPH [cytosol]
   Genes: k141_109_76 or k141_78_78

20. Thioredoxin reductase (NADPH) (TRDR), EC 1.6.4.5, 1.8.1.9
   H+ + NADPH + Oxidized thioredoxin => NADP+ + Reduced thioredoxin  (cytosol)
   Genes: k141_109_76 or k141_22_10 or k141_59_155 or k141_65_69 or k141_86_68 or (k141_59_155 and k141_65_69) or (k141_65_69 and k141_86_68)

21. Cytochrome oxidase bd (menaquinol-8: 2 protons) (periplasm) (CYTBD2pp)
   2 H+ [cytosol] + Menaquinol 8 [cytosol] + 0.5 O2 [cytosol] => H2O [cytosol] + 2 H+ [periplasm] + Menaquinone 8 [cytosol]
   Genes: k141_141_87 or (k141_125_10 and k141_141_87)

22. L-Lactate dehydrogenase (menaquinone) (L_LACD3), EC 1.1.2.3
   L-Lactate + Menaquinone 8 => Menaquinol 8 + Pyruvate  (cytosol)
   Genes: k141_21_47

23. NADH dehydrogenase (menaquinone-8 & 0 protons) (NADH10)
   H+ + Menaquinone 8 + NADH => Menaquinol 8 + NAD+  (cytosol)
   Genes: k141_78_95 or (k141_155_3 and k141_66_57 and k141_66_59 and k141_66_61 and k141_66_62 and k141_66_63 and k141_66_64) or (k141_155_1 and k141_155_3 and k141_66_56 and k141_66_57 and k141_66_59 and k141_66_61 and k141_66_62 and k141_66_63)

24. NADH dehydrogenase (menaquinone-8 & 3 protons) (periplasm) (NADH17pp), EC 1.6.5.3
   4 H+ [cytosol] + Menaquinone 8 [cytosol] + NADH [cytosol] => 3 H+ [periplasm] + Menaquinol 8 [cytosol] + NAD+ [cytosol]
   Genes: (k141_155_3 and k141_66_57 and k141_66_59 and k141_66_61 and k141_66_62 and k141_66_63 and k141_66_64) or (k141_155_3 and k141_66_55 and k141_66_57 and k141_66_59 and k141_66_61 and k141_66_62 and k141_66_63 and k141_66_64)

Genes: k141_157_14, k141_157_21, k141_157_22, k141_157_17, k141_157_19, k141_32_48, k141_141_87, k141_125_10, k141_66_63, k141_21_47, k141_78_95, k141_155_3, k141_66_57, k141_66_59, k141_66_61, k141_66_62, k141_66_64, k141_155_1, k141_66_56, k141_66_55, k141_66_58, k141_109_76, k141_21_37, k141_78_78, k141_78_90, k141_32_7, k141_9_35, k141_100_8, k141_39_58, k141_51_25, k141_88_45, k141_76_29, k141_156_129, k141_22_10, k141_59_155, k141_65_69, k141_86_68